A KEGG organism pathway
Organism: Burkholderia pseudomallei NCTC 13179 (Prokaryotes > Bacteria > Betaproteobacteria > Burkholderia) (part 9 of 10)
Genes are placed on KEGG's reference pathway by orthology. The organism may not use every step.

Further reactions:
4-Guanidinobutanoate <=> 4-Aminobutanoate. 4-Guanidinobutanoate + H2O <=> 4-Aminobutanoate + Urea (R01990, EC 3.5.3.7). Catalysed by guanidinobutyrase: speB (BBK_4242).
D-Arginine <=> 5-Guanidino-2-oxopentanoate. D-Arginine + 2-Oxo acid <=> 5-Guanidino-2-oxopentanoate + D-Amino acid (R02924, EC 2.6.1.21). Catalysed by D-alanine transaminase: BBK_1054.
Indole <=> L-Tryptophan. L-Serine + Indole <=> L-Tryptophan + H2O (R00674, EC 4.2.1.20). Catalysed by tryptophan synthase alpha chain: trpA; tryptophan synthase beta chain: trpB.
3-Dehydroshikimate <=> Shikimate. Shikimate + NAD+ <=> 3-Dehydroshikimate + NADH + H+ (R06847, EC 1.1.1.24). Catalysed by quinate/shikimate dehydrogenase (NAD+): BBK_5553.
Pyridoxal phosphate <=> Pyridoxamine phosphate. Pyridoxamine phosphate + H2O + Oxygen <=> Pyridoxal phosphate + Ammonia + Hydrogen peroxide (R00277, EC 1.4.3.5). Catalysed by pyridoxamine 5'-phosphate oxidase: pdxH.
Pyridoxamine phosphate <=> Pyridoxamine. ATP + Pyridoxamine <=> ADP + Pyridoxamine phosphate (R02493, EC 2.7.1.35). Catalysed by pyridoxine kinase: BBK_2554.
D-Gluconic acid <=> D-Glucono-1,5-lactone. D-Glucono-1,5-lactone + H2O <=> D-Gluconic acid (R01519, EC 3.1.1.17). Catalysed by gluconolactonase: BBK_5174.
D-Glucono-1,5-lactone <=> D-Glucose. D-Glucose + Quinone <=> D-Glucono-1,5-lactone + Hydroquinone (R00305, EC 1.1.5.9). Catalysed by glucose dehydrogenase: BBK_3457.
D-Gluconic acid <=> 6-Phospho-D-gluconate. ATP + D-Gluconic acid <=> ADP + 6-Phospho-D-gluconate (R01737, EC 2.7.1.12). Catalysed by gluconokinase: BBK_1993.
O-Phospho-L-serine <=> L-Cysteine. O-Phospho-L-serine + Hydrogen sulfide <=> L-Cysteine + Orthophosphate (R07274, EC 2.5.1.47). Catalysed by cysteine synthase: BBK_6094.
O-Phospho-L-serine <=> S-Sulfo-L-cysteine. O-Phospho-L-serine + Thiosulfate <=> S-Sulfo-L-cysteine + Orthophosphate (R12092, EC 2.8.5.1). Catalysed by S-sulfo-L-cysteine synthase (3-phospho-L-serine-dependent): BBK_3200.
Thiamine <=> 5-(2-Hydroxyethyl)-4-methylthiazole + 4-Amino-5-hydroxymethyl-2-methylpyrimidine. Thiamine + H2O <=> 4-Amino-5-hydroxymethyl-2-methylpyrimidine + 5-(2-Hydroxyethyl)-4-methylthiazole + H+ (R02133, EC 3.5.99.2). Catalysed by thiaminase (transcriptional activator TenA): BBK_1794.
Thiamine <=> 5-(2-Hydroxyethyl)-4-methylthiazole. Thiamine + Pyridine <=> Heteropyrithiamine + 5-(2-Hydroxyethyl)-4-methylthiazole (R02863, EC 2.5.1.2). Catalysed by thiamine pyridinylase: BBK_6008.
4-Amino-5-aminomethyl-2-methylpyrimidine <=> 4-Amino-5-hydroxymethyl-2-methylpyrimidine. 4-Amino-5-aminomethyl-2-methylpyrimidine + H2O <=> 4-Amino-5-hydroxymethyl-2-methylpyrimidine + Ammonia (R09993, EC 3.5.99.2). Catalysed by thiaminase (transcriptional activator TenA): BBK_1794.
Androsta-1,4-diene-3,17-dione <=> 9alpha-Hydroxyandrosta-1,4-diene-3,17-dione. Androsta-1,4-diene-3,17-dione + 2 Reduced ferredoxin + 2 H+ + Oxygen <=> 9alpha-Hydroxyandrosta-1,4-diene-3,17-dione + 2 Oxidized ferredoxin + H2O (R09860, EC 1.14.15.30). Catalysed by 3-ketosteroid 9alpha-monooxygenase subunit A: BBK_6151.
Thymine <=> Thymidine. Thymidine + Orthophosphate <=> Thymine + 2-Deoxy-D-ribose 1-phosphate (R01570, EC 2.4.2.4). Catalysed by thymidine phosphorylase: deoA (BBK_4700).
dTTP <=> dTMP. dTTP + H2O <=> dTMP + Diphosphate (R11323, EC 3.6.1.-). Catalysed by nucleoside triphosphate pyrophosphatase: maf.
Thymidine <=> dTMP. dTMP + H2O <=> Thymidine + Orthophosphate (R01569, EC 3.1.3.5). Catalysed by 5'/3'-nucleotidase: surE.
7,8-Diaminononanoate <=> 8-Amino-7-(carboxyamino)nonanoate. 7,8-Diaminononanoate + CO2 <=> 8-Amino-7-(carboxyamino)nonanoate (R12933, EC 6.3.3.3). Catalysed by dethiobiotin synthetase: bioD.
3-Hydroxypimeloyl-CoA <=> 3-Oxopimeloyl-CoA. 3-Hydroxypimeloyl-CoA + NAD+ <=> 3-Oxopimeloyl-CoA + NADH + H+ (R05305, EC 1.1.1.35). Catalysed by 3-hydroxyacyl-CoA dehydrogenase / enoyl-CoA hydratase / 3-hydroxybutyryl-CoA epimerase: BBK_1369; 3-hydroxyacyl-CoA dehydrogenase: BBK_1044, BBK_2919, BBK_836.
3-Oxopimeloyl-CoA <=> Glutaryl-CoA. 3-Oxopimeloyl-CoA + CoA <=> Glutaryl-CoA + Acetyl-CoA (R05586, EC 2.3.1.16). Catalysed by acetyl-CoA acyltransferase: BBK_835.
Biotin <=> Biotinyl-5'-AMP. ATP + Biotin <=> Diphosphate + Biotinyl-5'-AMP (R01074, EC 6.3.4.15). Catalysed by BirA family transcriptional regulator, biotin operon repressor / biotin---[acetyl-CoA-carboxylase] ligase: BBK_1065.
Biotinyl-5'-AMP <=> Holo-[carboxylase]. Biotinyl-5'-AMP + Apo-[carboxylase] <=> AMP + Holo-[carboxylase] (R05145, EC 6.3.4.15). Catalysed by BirA family transcriptional regulator, biotin operon repressor / biotin---[acetyl-CoA-carboxylase] ligase: BBK_1065.
(S)-Allantoin <=> (R)(-)-Allantoin (R03925, EC 5.1.99.3). Catalysed by allantoin racemase: BBK_2848.
(S)-Ureidoglycolate <=> Urea. (S)-Ureidoglycolate <=> Glyoxylate + Urea (R00776, EC 4.3.2.3). Catalysed by ureidoglycolate lyase: BBK_1978, allA (BBK_2852).
Urea <=> Urea-1-carboxylate. ATP + Urea + HCO3- <=> ADP + Orthophosphate + Urea-1-carboxylate (R00774, EC 6.3.4.6). Catalysed by urea/guanidine carboxylase: BBK_5389.
Urea <=> HCO3-. Urea + 2 H2O <=> HCO3- + 2 Ammonia (R13420, EC 3.5.1.5). Catalysed by urease subunit alpha: ureC (BBK_2285); urease subunit beta: ureB (BBK_2286); urease subunit gamma: ureA (BBK_2287).
HCO3- <=> CO2. HCO3- + H+ <=> CO2 + H2O (R10092, EC 4.2.1.1). Catalysed by carbonic anhydrase: BBK_1092, cynT (BBK_1973), can (BBK_331).
alpha-Maltose 1-phosphate <=> Amylose. alpha-Maltose 1-phosphate + Amylose(n) <=> Orthophosphate + Amylose(n+2) (R09994, EC 2.4.99.16). Catalysed by starch synthase (maltosyl-transferring): BBK_117.
Starch <=> alpha-D-Glucose. Starch + H2O <=> D-Glucose + Starch (R01790, EC 3.2.1.3). Catalysed by glucoamylase: cga.
Starch <=> Dextrin. Starch <=> Dextrin + Maltose (R02112, EC 3.2.1.1). Catalysed by maltose alpha-D-glucosyltransferase / alpha-amylase: treS (BBK_118).
Maltodextrin <=> Maltose. Maltodextrin + H2O <=> Maltose (R11262, EC 3.2.1.1). Catalysed by maltose alpha-D-glucosyltransferase / alpha-amylase: treS.
Maltose <=> alpha,alpha-Trehalose (R01557, EC 5.4.99.16). Catalysed by maltose alpha-D-glucosyltransferase / alpha-amylase: treS.
Maltose <=> D-Glucose. Amylose + n D-Glucose <=> n Maltose (R05196, EC 2.4.1.25). Catalysed by 4-alpha-glucanotransferase: malQ.
7,8-Dihydrobiopterin <=> Biopterin. 7,8-Dihydrobiopterin + NADP+ <=> Biopterin + NADPH + H+ (R12644, EC 1.5.1.33). Catalysed by pteridine reductase: BBK_5178.
Tetrahydrobiopterin <=> Biopterin. Tetrahydrobiopterin + 2 NADP+ <=> Biopterin + 2 NADPH + 2 H+ (R01812, EC 1.5.1.33). Catalysed by pteridine reductase: BBK_5178.
Tetrahydrobiopterin <=> 4a-Hydroxytetrahydrobiopterin. L-Phenylalanine + Tetrahydrobiopterin + Oxygen <=> L-Tyrosine + 4a-Hydroxytetrahydrobiopterin (R07211, EC 1.14.16.1). Catalysed by phenylalanine-4-hydroxylase: phhA.
4a-Hydroxytetrahydrobiopterin <=> Dihydrobiopterin. 4a-Hydroxytetrahydrobiopterin <=> Dihydrobiopterin + H2O (R04734, EC 4.2.1.96). Catalysed by 4a-hydroxytetrahydrobiopterin dehydratase: pcbd1 (BBK_1439).
Tetrahydrobiopterin <=> 7,8-Dihydrobiopterin. Tetrahydrobiopterin + NADP+ <=> 7,8-Dihydrobiopterin + NADPH + H+ (R11765, EC 1.5.1.3, 1.5.1.33). Catalysed by dihydrofolate reductase: BBK_2471; pteridine reductase: BBK_5178.
O-Acetyl-L-serine <=> S-Sulfo-L-cysteine. O-Acetyl-L-serine + Thiosulfate <=> S-Sulfo-L-cysteine + Acetate (R03132, EC 2.5.1.144). Catalysed by S-sulfo-L-cysteine synthase (O-acetyl-L-serine-dependent): cysM (BBK_2439).
Naringenin <=> Naringenin 7-O-beta-D-glucoside. Naringenin 7-O-beta-D-glucoside + H2O <=> Naringenin + beta-D-Glucose (R13081, EC 3.2.1.21). Catalysed by beta-glucosidase: BBK_4315.
(S)-4-Hydroxymandelonitrile <=> Dhurrin. Dhurrin + H2O <=> (S)-4-Hydroxymandelonitrile + beta-D-Glucose (R10035, EC 3.2.1.21). Catalysed by beta-glucosidase: BBK_4315.
Sphinganine 1-phosphate <=> Ethanolamine phosphate. Sphinganine 1-phosphate <=> Ethanolamine phosphate + Hexadecanal (R02464, EC 4.1.2.27). Catalysed by sphinganine-1-phosphate aldolase: BBK_4772, BBK_4776.
Reduced FMN <=> FMN. Reduced FMN + NADP+ <=> FMN + NADPH + H+ (R05706, EC 1.5.1.38). Catalysed by FMN reductase: BBK_4037.
Reduced FMN <=> Dimethylbenzimidazole. Reduced FMN + Oxygen <=> Dimethylbenzimidazole + D-Erythrose 4-phosphate + H2O (R09083, EC 1.13.11.79). Catalysed by 5,6-dimethylbenzimidazole synthase: bluB (BBK_2197).
Reduced FMN <=> Prenylated FMNH2. Dimethylallyl phosphate + Reduced FMN <=> Prenylated FMNH2 + Orthophosphate (R11225, EC 2.5.1.129). Catalysed by flavin prenyltransferase: BBK_1833.
2-Hydroxyhepta-2,4-dienedioate <=> 2,4-Dihydroxyhept-2-enedioate. 2-Hydroxyhepta-2,4-dienedioate + H2O <=> 2,4-Dihydroxyhept-2-enedioate (R06897, EC 4.2.1.-). Catalysed by 2-oxo-hept-3-ene-1,7-dioate hydratase: hpaH (BBK_3793).
2-Oxohept-3-enedioate <=> 2,4-Dihydroxyhept-2-enedioate. 2-Oxohept-3-enedioate + H2O <=> 2,4-Dihydroxyhept-2-enedioate (R04132, EC 4.2.1.-). Catalysed by 2-oxo-hept-3-ene-1,7-dioate hydratase: hpaH.
L-Ribulose 5-phosphate <=> L-Ribulose. ATP + L-Ribulose <=> ADP + L-Ribulose 5-phosphate (R02439, EC 2.7.1.16). Catalysed by ribulokinase: BBK_3277.
Formaldehyde <=> Formate. Formaldehyde + NAD+ + H2O <=> Formate + NADH + H+ (R00604, EC 1.2.1.46). Catalysed by glutathione-independent formaldehyde dehydrogenase: fdhA (BBK_3946).
S-(Hydroxymethyl)glutathione <=> S-Formylglutathione. S-(Hydroxymethyl)glutathione + NAD+ <=> S-Formylglutathione + NADH + H+ (R06983, EC 1.1.1.284). Catalysed by S-(hydroxymethyl)glutathione dehydrogenase / alcohol dehydrogenase: BBK_687.
S-Formylglutathione <=> Formate. S-Formylglutathione + H2O <=> Formate + Glutathione (R00527, EC 3.1.2.12). Catalysed by S-formylglutathione hydrolase: fghA (BBK_686).
Molybdoenzyme molybdenum cofactor <=> Guanylyl molybdenum cofactor. Molybdoenzyme molybdenum cofactor + GTP <=> Guanylyl molybdenum cofactor + Diphosphate (R11581, EC 2.7.7.77). Catalysed by molybdenum cofactor guanylyltransferase: mobA (BBK_2499).
Molybdoenzyme molybdenum cofactor <=> Cytidylyl molybdenum cofactor. Molybdoenzyme molybdenum cofactor + CTP <=> Cytidylyl molybdenum cofactor + Diphosphate (R11582, EC 2.7.7.76). Catalysed by molybdenum cofactor cytidylyltransferase: BBK_5894.
5-Oxoproline <=> L-Glutamate. ATP + 5-Oxoproline + 2 H2O <=> ADP + Orthophosphate + L-Glutamate (R00251, EC 3.5.2.9). Catalysed by 5-oxoprolinase (ATP-hydrolysing) subunit A: BBK_1210, BBK_5392; 5-oxoprolinase (ATP-hydrolysing) subunit B: BBK_1208; 5-oxoprolinase (ATP-hydrolysing) subunit C: BBK_1209.
Propanoate <=> Propanoyl-CoA. ATP + Propanoate + CoA <=> AMP + Diphosphate + Propanoyl-CoA (R00925, EC 6.2.1.1). Catalysed by acetyl-CoA synthetase: BBK_138, BBK_3873, acs.
Propanoate <=> Propanoyl phosphate. ATP + Propanoate <=> ADP + Propanoyl phosphate (R01353, EC 2.7.2.1). Catalysed by acetate kinase: ackA.
D-Tagatose 6-phosphate <=> D-Tagatose 1,6-bisphosphate. D-Tagatose 6-phosphate + ATP <=> D-Tagatose 1,6-bisphosphate + ADP (R03236, EC 2.7.1.11). Catalysed by 6-phosphofructokinase 2: BBK_4697.
D-Tagatose 1,6-bisphosphate <=> D-Glyceraldehyde 3-phosphate. D-Tagatose 1,6-bisphosphate <=> Glycerone phosphate + D-Glyceraldehyde 3-phosphate (R01069, EC 4.1.2.40). Catalysed by D-tagatose-1,6-bisphosphate aldolase subunit GatZ/KbaZ: BBK_678.
D-Tagatose 6-phosphate <=> D-Tagatose 1,6-bisphosphate. CTP + D-Tagatose 6-phosphate <=> CDP + D-Tagatose 1,6-bisphosphate (R03237, EC 2.7.1.11). Catalysed by 6-phosphofructokinase 2: BBK_4697.
D-Tagatose 6-phosphate <=> D-Tagatose 1,6-bisphosphate. UTP + D-Tagatose 6-phosphate <=> UDP + D-Tagatose 1,6-bisphosphate (R03238, EC 2.7.1.11). Catalysed by 6-phosphofructokinase 2: BBK_4697.
D-Tagatose 6-phosphate <=> D-Tagatose 1,6-bisphosphate. ITP + D-Tagatose 6-phosphate <=> IDP + D-Tagatose 1,6-bisphosphate (R03239, EC 2.7.1.11). Catalysed by 6-phosphofructokinase 2: BBK_4697.
myo-Inositol 4-phosphate <=> myo-Inositol. myo-Inositol 4-phosphate + H2O <=> myo-Inositol + Orthophosphate (R01186, EC 3.1.3.25). Catalysed by myo-inositol-1(or 4)-monophosphatase: BBK_2708.
Glycerone <=> Glycerone phosphate. Phosphoenolpyruvate + Glycerone <=> Pyruvate + Glycerone phosphate (R01012, EC 2.7.1.121). Catalysed by phosphoenolpyruvate---glycerone phosphotransferase subunit DhaK: BBK_5460; phosphoenolpyruvate---glycerone phosphotransferase subunit DhaL: dhaL (BBK_5461).
N-Carbamoylputrescine <=> Putrescine. N-Carbamoylputrescine + H2O <=> Putrescine + CO2 + Ammonia (R01152, EC 3.5.1.53). Catalysed by N-carbamoylputrescine amidase: aguB (BBK_1322).
4-Aminobutyraldehyde <=> 4-Aminobutanoate. 4-Aminobutyraldehyde + NADP+ + H2O <=> 4-Aminobutanoate + NADPH + H+ (R01986, EC 1.2.1.3). Catalysed by aldehyde dehydrogenase (NAD+): BBK_3049, BBK_497.
4-Aminobutyraldehyde <=> 4-Aminobutanoate. 4-Aminobutyraldehyde + NAD+ + H2O <=> 4-Aminobutanoate + NADH + H+ (R02549, EC 1.2.1.19, 1.2.1.3). Catalysed by aldehyde dehydrogenase (NAD+): BBK_3049, BBK_497; aminobutyraldehyde dehydrogenase: prr.
Putrescine <=> N-Acetylputrescine. Acetyl-CoA + Putrescine <=> CoA + N-Acetylputrescine (R01154, EC 2.3.1.57). Catalysed by diamine N-acetyltransferase: speG (BBK_1336).
Putrescine <=> 4-Aminobutyraldehyde. Putrescine + Pyruvate <=> 4-Aminobutyraldehyde + L-Alanine (R08714, EC 2.6.1.113). Catalysed by putrescine---pyruvate transaminase: BBK_2622, BBK_3569, BBK_5519, BBK_5675.
Carboxyspermidine <=> Spermidine. Carboxyspermidine <=> Spermidine + CO2 (R09081, EC 4.1.1.96). Catalysed by carboxynorspermidine decarboxylase: BBK_4063.
5-Hydroxy-N-formylkynurenine <=> 5-Hydroxykynurenine. 5-Hydroxy-N-formylkynurenine + H2O <=> 5-Hydroxykynurenine + Formate (R04911, EC 3.5.1.9). Catalysed by arylformamidase: BBK_100; arylformamidase: kynB.
3,4-Dihydroxymandelaldehyde <=> 3,4-Dihydroxyphenylethyleneglycol. 3,4-Dihydroxyphenylethyleneglycol + NAD+ <=> 3,4-Dihydroxymandelaldehyde + NADH + H+ (R04880, EC 1.1.1.1). Catalysed by S-(hydroxymethyl)glutathione dehydrogenase / alcohol dehydrogenase: BBK_687; alcohol dehydrogenase, propanol-preferring: BBK_4656, BBK_4684; alcohol dehydrogenase: BBK_3120.
Creatinine <=> N-Methylhydantoin. Creatinine + H2O <=> N-Methylhydantoin + Ammonia (R02922, EC 3.5.4.21). Catalysed by cytosine/creatinine deaminase: BBK_3681.
L-Glutamate 5-semialdehyde <=> L-Glutamate. L-Glutamate 5-semialdehyde + NAD+ + H2O <=> L-Glutamate + NADH + H+ (R00245, EC 1.2.1.88). Catalysed by RHH-type transcriptional regulator, proline utilization regulon repressor / proline dehydrogenase / delta 1-pyrroline-5-carboxylate dehydrogenase: BBK_1475.
Parapyruvate <=> Pyruvate. Parapyruvate <=> 2 Pyruvate (R00008, EC 4.1.3.17). Catalysed by 4-hydroxy-4-methyl-2-oxoglutarate aldolase: BBK_4541.
Galactitol <=> D-Tagatose. Galactitol + NAD+ <=> D-Tagatose + NADH + H+ (R02928, EC 1.1.1.16). Catalysed by galactitol 2-dehydrogenase / sorbitol dehydrogenase: polS (BBK_680).
D-Galactose <=> D-Galactonate. D-Galactose + Oxygen + H2O <=> D-Galactonate + Hydrogen peroxide (R01098, EC 1.1.3.9). Catalysed by galactose oxidase: BBK_101.
Raffinose <=> Sucrose. Raffinose + H2O <=> D-Galactose + Sucrose (R01103, EC 3.2.1.22). Catalysed by alpha-galactosidase: BBK_4843.
Melibiose <=> D-Glucose. Melibiose + H2O <=> D-Galactose + D-Glucose (R01101, EC 3.2.1.22). Catalysed by alpha-galactosidase: BBK_4843.
D-Gal alpha 1->6D-Gal alpha 1->6D-Glucose <=> D-Galactose. D-Gal alpha 1->6D-Gal alpha 1->6D-Glucose + H2O <=> D-Galactose + Melibiose (R05549, EC 3.2.1.22). Catalysed by alpha-galactosidase: BBK_4843.
Raffinose <=> Stachyose. Stachyose + H2O <=> Raffinose + D-Galactose (R03634, EC 3.2.1.22). Catalysed by alpha-galactosidase: BBK_4843.
sn-Glycerol 3-phosphate <=> Glycerone phosphate. sn-Glycerol 3-phosphate + NAD+ <=> Glycerone phosphate + NADH + H+ (R00842, EC 1.1.1.94). Catalysed by glycerol-3-phosphate dehydrogenase (NAD(P)+): BBK_1016.
sn-Glycerol 3-phosphate <=> Glycerone phosphate. sn-Glycerol 3-phosphate + NADP+ <=> Glycerone phosphate + NADPH + H+ (R00844, EC 1.1.1.94). Catalysed by glycerol-3-phosphate dehydrogenase (NAD(P)+): BBK_1016.
sn-Glycerol 3-phosphate <=> Glycerol. ATP + Glycerol <=> ADP + sn-Glycerol 3-phosphate (R00847, EC 2.7.1.30). Catalysed by glycerol kinase: glpK (BBK_798).
sn-Glycerol 3-phosphate <=> Glycerone phosphate. sn-Glycerol 3-phosphate + FAD <=> Glycerone phosphate + FADH2 (R00848, EC 1.1.5.3). Catalysed by glycerol-3-phosphate dehydrogenase: BBK_797.
sn-Glycerol 3-phosphate <=> 1-Acyl-sn-glycerol 3-phosphate. Acyl phosphate + sn-Glycerol 3-phosphate <=> 1-Acyl-sn-glycerol 3-phosphate + Orthophosphate (R12241, EC 2.3.1.275). Catalysed by acyl phosphate:glycerol-3-phosphate acyltransferase: plsY (BBK_640).
1,2-Diacyl-sn-glycerol <=> Phosphatidate. ATP + 1,2-Diacyl-sn-glycerol <=> ADP + Phosphatidate (R02240, EC 2.7.1.107). Catalysed by diacylglycerol kinase (ATP): BBK_345.
N-Acetyl-D-glucosamine 6-phosphate <=> D-Glucosamine 6-phosphate. N-Acetyl-D-glucosamine 6-phosphate + H2O <=> D-Glucosamine 6-phosphate + Acetate (R02059, EC 3.5.1.25). Catalysed by N-acetylglucosamine-6-phosphate deacetylase: nagA (BBK_966).
1-Aminocyclopropane-1-carboxylate <=> 2-Oxobutanoate. 1-Aminocyclopropane-1-carboxylate + H2O <=> 2-Oxobutanoate + Ammonia (R00997, EC 3.5.99.7). Catalysed by 1-aminocyclopropane-1-carboxylate deaminase: BBK_5773.
Lactosylceramide <=> Globotriaosylceramide. H2O + Globotriaosylceramide <=> D-Galactose + Lactosylceramide (R05961, EC 3.2.1.22). Catalysed by alpha-galactosidase: BBK_4843.
Globotriaosylceramide <=> Globoside. H2O + Globoside <=> N-Acetyl-D-galactosamine + Globotriaosylceramide (R05963, EC 3.2.1.52). Catalysed by hexosaminidase: chb.
GM3 <=> GM2. GM2 + H2O <=> GM3 + N-Acetyl-D-galactosamine (R06004, EC 3.2.1.52). Catalysed by hexosaminidase: chb.
4-Deoxy-L-threo-hex-4-enopyranuronate <=> 5-Dehydro-4-deoxy-D-glucuronate (R13196, EC 4.2.99.25). Catalysed by unsaturated pyranuronate lyase: BBK_4536.
Ethanolamine <=> Acetaldehyde. Ethanolamine <=> Acetaldehyde + Ammonia (R00749, EC 4.3.1.7). Catalysed by ethanolamine ammonia-lyase large subunit: BBK_1491.
CDP-diacylglycerol <=> Phosphatidylglycerophosphate. CDP-diacylglycerol + sn-Glycerol 3-phosphate <=> CMP + Phosphatidylglycerophosphate (R01801, EC 2.7.8.5). Catalysed by CDP-diacylglycerol---glycerol-3-phosphate 3-phosphatidyltransferase: pgsA (BBK_2534).
Phosphatidylglycerophosphate <=> Phosphatidylglycerol. Phosphatidylglycerophosphate + H2O <=> Phosphatidylglycerol + Orthophosphate (R02029, EC 3.1.3.27). Catalysed by phosphatidylglycerophosphatase A: BBK_1961.
CDP-diacylglycerol + Phosphatidylglycerol <=> Cardiolipin. Phosphatidylglycerol + CDP-diacylglycerol <=> Cardiolipin + CMP (R02030, EC 2.7.8.41). Catalysed by cardiolipin synthase (CMP-forming): pgsA.
Cardiolipin <=> Phosphatidylglycerol. 2 Phosphatidylglycerol <=> Cardiolipin + Glycerol (R07390, EC 2.7.8.-). Catalysed by cardiolipin synthase A/B: cls (BBK_2790), BBK_839.
Cardiolipin <=> Phosphatidylglycerol. Phosphatidylglycerol + Phosphatidylethanolamine <=> Cardiolipin + Ethanolamine (R11062, EC 2.7.8.-). Catalysed by cardiolipin synthase C: BBK_4621.
D-Glucose 6-phosphate <=> D-Glucose. ATP + D-Glucose <=> ADP + D-Glucose 6-phosphate (R00299, EC 2.7.1.2). Catalysed by glucokinase: glk.
D-Glucose 6-phosphate <=> D-Fructose 6-phosphate (R00771, EC 5.3.1.9). Catalysed by glucose-6-phosphate isomerase: BBK_2908.
D-Ornithine <=> 5-Amino-2-oxopentanoic acid. D-Ornithine + 2-Oxo acid <=> 5-Amino-2-oxopentanoic acid + D-Amino acid (R02459, EC 2.6.1.21). Catalysed by D-alanine transaminase: BBK_1054.
Lactosylceramide sulfate <=> Gangliotriaosylceramide-II3 sulfate. Gangliotriaosylceramide-II3 sulfate + H2O <=> Lactosylceramide sulfate + N-Acetyl-D-galactosamine (R12963, EC 3.2.1.52). Catalysed by hexosaminidase: chb.
Glutathione <=> Cys-Gly. Glutathione + H2O <=> Cys-Gly + L-Glutamate (R00494, EC 3.4.19.13). Catalysed by gamma-glutamyltranspeptidase / glutathione hydrolase: ggt (BBK_1047), ggt (BBK_5814), BBK_793.
Cys-Gly <=> Glycine + L-Cysteine. Cys-Gly + H2O <=> L-Cysteine + Glycine (R00899, EC 3.4.11.1, 3.4.11.2). Catalysed by leucyl aminopeptidase: BBK_552; aminopeptidase N: BBK_1818, pepN (BBK_2400).
Glutathione <=> (5-L-Glutamyl)-L-amino acid. Glutathione + L-Amino acid <=> Cys-Gly + (5-L-Glutamyl)-L-amino acid (R01262, EC 2.3.2.2). Catalysed by gamma-glutamyltranspeptidase / glutathione hydrolase: ggt, BBK_793.
Glutathione <=> R-S-Glutathione. RX + Glutathione <=> Halide + R-S-Glutathione (R03522, EC 2.5.1.18). Catalysed by glutathione S-transferase: BBK_1203, BBK_2033, BBK_2572, BBK_295, BBK_3850, BBK_3983, BBK_4707, BBK_4798, BBK_5153.
R-S-Glutathione <=> R-S-Cysteinylglycine. R-S-Glutathione + H2O <=> R-S-Cysteinylglycine + L-Glutamate (R03916, EC 2.3.2.2). Catalysed by gamma-glutamyltranspeptidase / glutathione hydrolase: ggt, BBK_793.
R-S-Cysteinylglycine <=> S-Substituted L-cysteine. R-S-Cysteinylglycine + H2O <=> S-Substituted L-cysteine + Glycine (R04951, EC 3.4.11.1, 3.4.11.2). Catalysed by leucyl aminopeptidase: BBK_552; aminopeptidase N: BBK_1818, pepN.
Glutathione disulfide <=> Glutathione. 2 Glutathione + NADP+ <=> Glutathione disulfide + NADPH + H+ (R00115, EC 1.8.1.7). Catalysed by glutathione reductase (NADPH): gor (BBK_1167).
Glutathione <=> 5-Oxoproline + Cys-Gly. Glutathione <=> Cys-Gly + 5-Oxoproline (R11861, EC 4.3.2.7). Catalysed by glutathione-specific gamma-glutamylcyclotransferase: BBK_814.
Glutathione disulfide <=> Glutathione. Hydrogen peroxide + 2 Glutathione <=> Glutathione disulfide + 2 H2O (R00274, EC 1.11.1.9). Catalysed by glutathione peroxidase: BBK_2789.
Glutathione disulfide <=> Glutathione. 2 Glutathione + ROOH <=> Glutathione disulfide + H2O + ROH (R12578, EC 1.11.1.27). Catalysed by glutaredoxin/glutathione-dependent peroxiredoxin: BBK_1899.
L-Fuculose 1-phosphate <=> Glycerone phosphate. L-Fuculose 1-phosphate <=> Glycerone phosphate + (S)-Lactaldehyde (R02262, EC 4.1.2.17). Catalysed by L-fuculose-phosphate aldolase: BBK_565.
L-Fucose <=> L-Fucono-1,5-lactone. L-Fucose + NAD+ <=> L-Fucono-1,5-lactone + NADH + H+ (R08926, EC 1.1.1.122). Catalysed by D-threo-aldose 1-dehydrogenase: pld1.
L-Fucono-1,5-lactone <=> L-Fuconate. L-Fucono-1,5-lactone + H2O <=> L-Fuconate (R10689, EC 3.1.1.120). Catalysed by L-fucono-1,5-lactonase: BBK_3654, BBK_3702.
Nitroalkane <=> Nitrite. Ethylnitronate + Oxygen + Reduced FMN <=> Acetaldehyde + Nitrite + FMN + H2O (R00025, EC 1.13.12.16). Catalysed by nitronate monooxygenase: BBK_1136, BBK_1580, BBK_2593, BBK_3050.
Peptide <=> L-Proline. Peptide + H2O <=> L-Proline + Peptide (R00135, EC 3.4.11.5). Catalysed by proline iminopeptidase: pip (BBK_5395).
(R)-Malate <=> Pyruvate. (R)-Malate + NAD+ <=> Pyruvate + CO2 + NADH + H+ (R00215, EC 1.1.1.83). Catalysed by tartrate dehydrogenase/decarboxylase / D-malate dehydrogenase: BBK_5149.
4-Carboxy-4-hydroxy-2-oxoadipate <=> Oxaloacetate. 4-Carboxy-4-hydroxy-2-oxoadipate <=> Oxaloacetate + Pyruvate (R00350, EC 4.1.3.17). Catalysed by 4-hydroxy-4-methyl-2-oxoglutarate aldolase: BBK_4541.
4-Hydroxy-2-oxoglutarate <=> Glyoxylate. 4-Hydroxy-2-oxoglutarate <=> Pyruvate + Glyoxylate (R00470, EC 4.1.3.42). Catalysed by 2-dehydro-3-deoxyphosphogluconate aldolase / (4S)-4-hydroxy-2-oxoglutarate aldolase: eda.
L-Asparagine <=> L-Aspartate. L-Asparagine + H2O <=> L-Aspartate + Ammonia (R00485, EC 3.5.1.1). Catalysed by L-asparaginase: ansA (BBK_2945), ansA (BBK_4822); L-asparaginase / beta-aspartyl-peptidase: iaaA (BBK_5790).
L-Asparagine <=> L-Aspartate. ATP + L-Aspartate + L-Glutamine + H2O <=> AMP + Diphosphate + L-Asparagine + L-Glutamate (R00578, EC 6.3.5.4). Catalysed by asparagine synthase (glutamine-hydrolysing): asnB (BBK_3813), asnB (BBK_5355), asnB (BBK_803).
ITP <=> IMP. ITP + H2O <=> IMP + Diphosphate (R00720, EC 3.6.1.66). Catalysed by XTP/dITP diphosphohydrolase: rdgB.
ITP <=> IDP. ATP + IDP <=> ADP + ITP (R00722, EC 2.7.4.6). Catalysed by nucleoside-diphosphate kinase: BBK_3007.
Ethanol <=> Acetaldehyde. Ethanol + NADP+ <=> Acetaldehyde + NADPH + H+ (R00746, EC 1.1.1.2). Catalysed by alcohol dehydrogenase (NADP+): BBK_1279.
Ethanol <=> Acetaldehyde. Ethanol + NAD+ <=> Acetaldehyde + NADH + H+ (R00754, EC 1.1.1.1). Catalysed by S-(hydroxymethyl)glutathione dehydrogenase / alcohol dehydrogenase: BBK_687; alcohol dehydrogenase, propanol-preferring: BBK_4656, BBK_4684; alcohol dehydrogenase: BBK_3120.
Mannitol <=> D-Fructose. Mannitol + NAD+ <=> D-Fructose + NADH + H+ (R00868, EC 1.1.1.11). Catalysed by D-arabinitol 4-dehydrogenase: BBK_666.
D-Sorbitol <=> D-Fructose. D-Sorbitol + NAD+ <=> D-Fructose + NADH + H+ (R00875, EC 1.1.1.-). Catalysed by galactitol 2-dehydrogenase / sorbitol dehydrogenase: polS.
D-Ribose <=> D-Ribose 5-phosphate. ATP + D-Ribose <=> ADP + D-Ribose 5-phosphate (R01051, EC 2.7.1.15). Catalysed by ribokinase: rbsK (BBK_3321), rbsK (BBK_3584).
ADP-ribose <=> D-Ribose 5-phosphate. ADP-ribose + H2O <=> AMP + D-Ribose 5-phosphate (R01054, EC 3.6.1.13, 3.6.1.-). Catalysed by ADP-ribose diphosphatase: BBK_307.
Butanal <=> Butanoyl-CoA. Butanal + CoA + NAD+ <=> Butanoyl-CoA + NADH + H+ (R01172, EC 1.2.1.10). Catalysed by acetaldehyde dehydrogenase: BBK_4538.
O-Acetyl-L-homoserine <=> L-Homocysteine. O-Acetyl-L-homoserine + Hydrogen sulfide <=> L-Homocysteine + Acetate (R01287, EC 2.5.1.49). Catalysed by O-acetylhomoserine (thiol)-lyase: BBK_5383.
Acyl-[acyl-carrier protein] <=> trans-2,3-Dehydroacyl-[acyl-carrier protein]. Acyl-[acyl-carrier protein] + NADP+ <=> trans-2,3-Dehydroacyl-[acyl-carrier protein] + NADPH + H+ (R01404, EC 1.3.1.10). Catalysed by enoyl-[acyl-carrier protein] reductase I: fabI.
5-Methylcytosine <=> Thymine. 5-Methylcytosine + H2O <=> Thymine + Ammonia (R01411, EC 3.5.4.1). Catalysed by cytosine/creatinine deaminase: BBK_3681.
D-Xylose <=> D-Xylonolactone. D-Xylose + NAD+ <=> D-Xylonolactone + NADH + H+ (R01429, EC 1.1.1.175). Catalysed by D-xylose 1-dehydrogenase: BBK_1957.
Cob(I)alamin <=> Cobamide coenzyme. ATP + Cob(I)alamin <=> Triphosphate + Cobamide coenzyme (R01492, EC 2.5.1.17). Catalysed by cob(I)alamin adenosyltransferase: BBK_2088; cob(I)alamin adenosyltransferase: cobO.
Deoxycytidine <=> dCMP. dCMP + H2O <=> Deoxycytidine + Orthophosphate (R01664, EC 3.1.3.5). Catalysed by 5'/3'-nucleotidase: surE.
Pyridoxal <=> Pyridoxamine. Pyridoxamine + H2O + Oxygen <=> Pyridoxal + Ammonia + Hydrogen peroxide (R01710, EC 1.4.3.5). Catalysed by pyridoxamine 5'-phosphate oxidase: pdxH.
Pyridoxal <=> Pyridoxine. Pyridoxine + Oxygen <=> Pyridoxal + Hydrogen peroxide (R01711, EC 1.4.3.5). Catalysed by pyridoxamine 5'-phosphate oxidase: pdxH.
(R)-S-Lactoylglutathione <=> (R)-Lactate. (R)-S-Lactoylglutathione + H2O <=> Glutathione + (R)-Lactate (R01736, EC 3.1.2.6). Catalysed by hydroxyacylglutathione hydrolase: BBK_1588, gloB (BBK_176).
2-Keto-D-gluconic acid <=> D-Gluconic acid. D-Gluconic acid + NADP+ <=> 2-Keto-D-gluconic acid + NADPH + H+ (R01739, EC 1.1.1.215). Catalysed by glyoxylate/hydroxypyruvate/2-ketogluconate reductase: BBK_2494, ghrB.
O-Acetyl-L-homoserine <=> L-Homoserine. Acetyl-CoA + L-Homoserine <=> CoA + O-Acetyl-L-homoserine (R01776, EC 2.3.1.31). Catalysed by homoserine O-acetyltransferase/O-succinyltransferase: metX.
Quinate <=> 3-Dehydroquinate. Quinate + NAD+ <=> 3-Dehydroquinate + NADH + H+ (R01872, EC 1.1.1.24). Catalysed by quinate/shikimate dehydrogenase (NAD+): BBK_5553.
D-Glucosamine <=> D-Glucosamine 6-phosphate. ATP + D-Glucosamine <=> ADP + D-Glucosamine 6-phosphate (R01961, EC 2.7.1.8). Catalysed by glucosamine kinase: BBK_1548.
O-Acetyl-L-homoserine <=> L-Homocysteine. O-Acetyl-L-homoserine + Thiosulfate + Thioredoxin + H+ <=> L-Homocysteine + Sulfite + Thioredoxin disulfide + Acetate (R02026). Catalysed by O-acetylhomoserine (thiol)-lyase: BBK_5383.
Imidazole-4-acetaldehyde <=> Imidazole-4-acetate. Imidazole-4-acetaldehyde + NAD+ + H2O <=> Imidazole-4-acetate + NADH + H+ (R04065, EC 1.2.1.3). Catalysed by aldehyde dehydrogenase (NAD+): BBK_3049, BBK_497.
Nicotinamide-beta-riboside <=> Nicotinamide D-ribonucleotide. Nicotinamide D-ribonucleotide + H2O <=> Nicotinamide-beta-riboside + Orthophosphate (R02323, EC 3.1.3.5). Catalysed by 5'/3'-nucleotidase: surE.
Nicotinamide D-ribonucleotide <=> NAD+. ATP + Nicotinamide D-ribonucleotide <=> Diphosphate + NAD+ (R00137, EC 2.7.7.18). Catalysed by nicotinate-nucleotide adenylyltransferase: BBK_373.
Nicotinamide D-ribonucleotide <=> Nicotinate D-ribonucleotide. Nicotinamide D-ribonucleotide + H2O <=> Nicotinate D-ribonucleotide + Ammonia (R02322, EC 3.5.1.42). Catalysed by nicotinamide-nucleotide amidase: ygaD (BBK_1960).
2,4-Diketo-3-deoxy-L-fuconate <=> (S)-Lactate. 2,4-Diketo-3-deoxy-L-fuconate + H2O <=> (S)-Lactate + Pyruvate (R10691, EC 3.7.1.26). Catalysed by 2,4-didehydro-3-deoxy-L-rhamnonate hydrolase: BBK_3652.

The pathway described above: Metabolic pathways - Burkholderia pseudomallei NCTC 13179
KEGG pathway bpk01100
